Citrobacter_portucalensis_Metacyc (JunGeng/Microbiota-D3): pentose phosphate pathway (non-oxidative branch)
Organism: Citrobacter portucalensis
5 reactions and 6 genes.

reaction | equation | compartment | EC | gene rule | PMID
transketolase;D-fructose 6-phosphate:D-glyceraldehyde-3-phosphate glycolaldehydetransferase | D-erythrose 4-phosphate + D-xylulose 5-phosphate <-> beta-D-fructofuranose 6-phosphate + D-glyceraldehyde 3-phosphate | system | 2.2.1.1 | WP_003825453.1 or WP_032942640.1 or WP_079935152.1 | -
transaldolase | Sedoheptulose7-phosphate + D-glyceraldehyde 3-phosphate <-> D-erythrose 4-phosphate + beta-D-fructofuranose 6-phosphate | system | 2.2.1.2 | tal | -
transketolase;sedoheptulose-7-phosphate:D-glyceraldehyde-3-phosphate glycoaldehyde transferase | Sedoheptulose7-phosphate + D-glyceraldehyde 3-phosphate <-> ribose-5-phosphate + D-xylulose 5-phosphate | system | 2.2.1.1 | WP_003825453.1 or WP_032942640.1 or WP_079935152.1 | -
ribose-5-phosphate isomerase;ribose-5-phosphate isomerase A;ribose 5-phosphate isomerase | ribose-5-phosphate <-> D-ribulose 5-phosphate | system | 5.3.1.6 | rpiA | -
ribulose-phosphate 3-epimerase;ribulose phosphate 3-epimerase;pentose-5-phosphate 3-epimerase | D-ribulose 5-phosphate <-> D-xylulose 5-phosphate | system | 5.1.3.1 | rpe | -

Genes: WP_003825453.1, WP_032942640.1, WP_079935152.1, rpe, rpiA, tal